M_xanthus_V3_hdca_efflux_Alone_C (BondonMickael/M_xanthus-E_coli-Predation): Histidine metabolism
Organism: an organism or community that the file does not name
14 reactions and 14 genes.
The model file names no subsystems; reactions are grouped by the subsystem or pathway that their identifiers have in BiGG, VMH, KEGG or MetaCyc, so a group may be only a fragment of its pathway.

- 2-Oxoglutarate + L-histidinol-phosphate <=> L-Glutamate + imidazole acetol-phosphate in the cytosol. 5-Amino-2-oxopentanoate:2-oxoglutarate aminotransferase (EC 2.6.1.9), encoded by MXAN_4038 and MXAN_4228. Rhea 23747; KEGG R03243; MetaNetX MNXR95852.
- AICAR + D-erythro-imidazol-glycerol-phosphate + L-Glutamate + 2 H+ <=> L-Glutamine + phosphoribulosylformimino-AICAR-phosphate in the cytosol. Imidazole-glycerol-3-phosphate synthase (EC 2.4.2.-, 4.3.2.10, 4.1.3.-), encoded by MXAN_4224 and MXAN_4227. Rhea 24795, 24796; KEGG R04558; MetaNetX MNXR100811.
- H+ + phosphoribosylformiminoaicar-phosphate <=> phosphoribulosylformimino-AICAR-phosphate in the cytosol. N-(5'-Phospho-D-ribosylformimino)-5-amino-1- (5''-phospho-D-ribosyl)-4-imidazolecarboxamide ketol-isomerase [c] (EC 5.3.1.16), encoded by MXAN_4226. Rhea 15470, 15472; KEGG R04640; MetaNetX MNXR103169.
- PPi + Phosphoribosyl-ATP <=> ATP + PRPP in the cytosol. 1-(5-phospho-D-ribosyl)-ATP:diphosphate phospho-alpha-D-ribosyl-transferase [c] (EC 2.4.2.17), encoded by MXAN_4230 or MXAN_4230. Rhea 18476; KEGG R01071; MetaNetX MNXR96132, MNXR139023.
- H2O + L-histidinol-phosphate => L-Histidinol + Phosphate in the cytosol. L-Histidinol-phosphate phosphohydrolase (EC 3.1.3.15), encoded by MXAN_4223. Rhea 14468, 14466; KEGG R03013; MetaNetX MNXR100642.
- L-Histidinol + NAD <=> L-Histidinal + H+ + NADH in the cytosol. L-Histidinol:NAD+ oxidoreductase (EC 1.1.1.23), encoded by MXAN_4229. Rhea 33800, 33802; KEGG R03012; MetaNetX MNXR107887.
- L-Histidinal + H2O + NAD => 2 H+ + L-Histidine + NADH in the cytosol. L-Histidinal:NAD+ oxidoreductase (EC 1.1.1.23), encoded by MXAN_4229. Rhea 33804, 33806; KEGG R01163; MetaNetX MNXR106847.
- L-Histidine => NH3 + Urocanate in the cytosol. L-histidine ammonia-lyase (urocanate-forming) [c] (EC 4.3.1.3), encoded by MXAN_3465. Rhea 21233, 21235; KEGG R01168; MetaNetX MNXR100639.
- 4-Imidazolone-5-propanoate + H+ <=> H2O + Urocanate in the cytosol. 4,5-Dihydro-4-oxo-5-imidazolepropanoate hydro-lyase (EC 4.2.1.49), encoded by MXAN_4343. Rhea 13103, 13104; KEGG R02914; MetaNetX MNXR105150.
- 4-Imidazolone-5-propanoate + H2O + H+ => N-Formimino-L-glutamate in the cytosol. 4-imidazolone-5-propanoate amidohydrolase (EC 3.5.2.7), encoded by MXAN_4345. Rhea 23663, 23661; KEGG R02288; MetaNetX MNXR137949.
- N-Formimino-L-glutamate + H2O <=> N-Formyl-L-glutamate + NH3 in the cytosol. N-Formimino-L-glutamate iminohydrolase (EC 3.5.3.13), encoded by MXAN_1010. Rhea 22835; KEGG R02286; MetaNetX MNXR139092.
- H2O + Phosphoribosyl-ATP => 2 H+ + PPi + Phosphoribosyl-AMP in the cytosol. Phosphoribosyl-ATP pyrophosphohydrolase (EC 3.6.1.31), encoded by MXAN_4222. Rhea 22829, 22831; KEGG R04035; MetaNetX MNXR139237, MNXR103155.
- H2O + Phosphoribosyl-AMP <=> phosphoribosylformiminoaicar-phosphate in the cytosol. 1-(5-phospho-D-ribosyl)-AMP 1,6-hydrolase (EC 3.5.4.19), encoded by MXAN_4222. Rhea 20052, 20050; KEGG R04037; MetaNetX MNXR103154.
- D-erythro-imidazol-glycerol-phosphate => H2O + imidazole acetol-phosphate in the cytosol. D-erythro-1-(Imidazol-4-yl)glycerol 3-phosphate hydro-lyase (EC 4.2.1.19), encoded by MXAN_4225. Rhea 11041, 11043; KEGG R03457; MetaNetX MNXR100813.

Genes: MXAN_4038, MXAN_4228, MXAN_3465, MXAN_1010, MXAN_4230, MXAN_4223, MXAN_4229, MXAN_4222, MXAN_4226, MXAN_4345, MXAN_4224, MXAN_4227, MXAN_4343, MXAN_4225